Genome-scale model of Yarrowia lipolytica W29 (Wheeldon-Lab/iyali26_gem): Transport, ER membrane to lipid particle
Organism: Yarrowia lipolytica
24 reactions.

reaction | equation | compartment | EC | gene rule | PMID
R1672: laurate transport, ER membrane-lipid particle | laurate [endosomal membrane] ⇌ laurate [lipid particle] | several | - | - | -
R1673: myristate transport, ER membrane-lipid particle | myristate [endosomal membrane] ⇌ myristate [lipid particle] | several | - | - | -
R1674: lignoceric acid transport, ER membrane-lipid particle | lignoceric acid [endosomal membrane] ⇌ lignoceric acid [lipid particle] | several | - | - | -
R1675: cerotic acid transport, ER membrane-lipid particle | cerotic acid [endosomal membrane] ⇌ cerotic acid [lipid particle] | several | - | - | -
R1676: episterol transport, ER membrane-lipid particle | episterol [endosomal membrane] ⇌ episterol [lipid particle] | several | - | - | -
R1677: fecosterol transport, ER membrane-lipid particle | fecosterol [endosomal membrane] ⇌ fecosterol [lipid particle] | several | - | - | -
R1678: lanosterol transport, ER membrane-lipid particle | lanosterol [endosomal membrane] ⇌ lanosterol [lipid particle] | several | - | - | -
R1679: zymosterol transport, ER membrane-lipid particle | zymosterol [endosomal membrane] ⇌ zymosterol [lipid particle] | several | - | - | -
R1680: ergosteryl palmitoleate transport, ER membrane-lipid particle | ergosteryl palmitoleate [endosomal membrane] ⇌ ergosteryl palmitoleate [lipid particle] | several | - | - | -
R1681: ergosteryl oleate transport, ER membrane-lipid particle | ergosteryl oleate [endosomal membrane] ⇌ ergosteryl oleate [lipid particle] | several | - | - | -
R1682: episteryl palmitoleate transport, ER membrane-lipid particle | episteryl palmitoleate [endosomal membrane] ⇌ episteryl palmitoleate [lipid particle] | several | - | - | -
R1683: episteryl oleate transport, ER membrane-lipid particle | episteryl oleate [endosomal membrane] ⇌ episteryl oleate [lipid particle] | several | - | - | -
R1684: fecosteryl palmitoleate transport, ER membrane-lipid particle | fecosteryl palmitoleate [endosomal membrane] ⇌ fecosteryl palmitoleate [lipid particle] | several | - | - | -
R1685: fecosteryl oleate transport, ER membrane-lipid particle | fecosteryl oleate [endosomal membrane] ⇌ fecosteryl oleate [lipid particle] | several | - | - | -
R1686: lanosteryl palmitoleate transport, ER membrane-lipid particle | lanosteryl palmitoleate [endosomal membrane] ⇌ lanosteryl palmitoleate [lipid particle] | several | - | - | -
R1687: lanosteryl oleate transport, ER membrane-lipid particle | lanosteryl oleate [endosomal membrane] ⇌ lanosteryl oleate [lipid particle] | several | - | - | -
R1688: zymosteryl palmitoleate transport, ER membrane-lipid particle | zymosteryl palmitoleate [endosomal membrane] ⇌ zymosteryl palmitoleate [lipid particle] | several | - | - | -
R1689: zymosteryl oleate transport, ER membrane-lipid particle | zymosteryl oleate [endosomal membrane] ⇌ zymosteryl oleate [lipid particle] | several | - | - | -
R1785: TAG transport, ER membrane-lipid particle | triglyceride [endosomal membrane] ⇌ triglyceride [lipid particle] | several | - | - | -
R1786: phosphatidylcholine transport, ER membrane-lipid particle | phosphatidylcholine [endosomal membrane] ⇌ phosphatidylcholine [lipid particle] | several | - | - | -
R1787: phosphatidylethanolamine transport, ER membrane-lipid particle | phosphatidylethanolamine [endosomal membrane] ⇌ phosphatidylethanolamine [lipid particle] | several | - | - | -
R1788: 1-acylglycerophosphocholine transport, ER membrane-lipid particle | 1-acylglycerophosphocholine [endosomal membrane] ⇌ 1-acylglycerophosphocholine [lipid particle] | several | - | - | -
R1789: 1-acylglycerophosphoethanolamine transport, ER membrane-lipid particle | 1-acylglycerophosphoethanolamine [endosomal membrane] ⇌ 1-acylglycerophosphoethanolamine [lipid particle] | several | - | - | -
R1790: phosphatidate transport, lipid particle-ER membrane | phosphatidate [lipid particle] ⇌ phosphatidate [endosomal membrane] | several | - | - | -